# Phosphatidylethanolamine Biosynthesis PE(20:4(5Z,8Z,11Z,14Z)/18:3(9Z,12Z,15Z)) (PW168642)

Organism: Rattus norvegicus
Category: Metabolic
Propagated by homology from PW016430

## Summary
Phosphatidylethanolamines (PE) are a class of phospholipids that incorporate a phosphoric acid headgroup into a diacylglycerol backbone. They are the second most abundant phospholipid in eukaryotic cell membranes, and contrary to phosphatidylcholine, it is concentrated with phosphatidylserine in the cell membrane's inner leaflet. In Homo sapiens, there exist two phosphatidylethanolamine biosynthesis pathways. In the visualization, all enzymes that are dark green in colour are membrane-localized. The first pathway synthesizes phosphatidylethanolamine from ethanolamine via the Kennedy pathway. First, the cytosol-localized enzyme choline/ethanolamine kinase catalyzes the conversion of choline into phosphocholine. Second, choline-phosphate cytidylyltransferase, localized to the endoplasmic reticulum membrane, catalyzes the conversion of phosphocholine to CDP-choline. Last, choline/ethanolaminephosphotransferase catalyzes phosphatidylcholine biosynthesis from CDP-choline. It requires either magnesium or manganese ions as cofactors. Phosphatidylethanolamine is also synthesized from phosphatidylserine at the mitochondrial inner membrane by phosphatidylserine decarboxylase. Phosphatidylserine, itself, is synthesized using a base-exchange reaction with phosphatidylcholine. This reaction is catalyzed by phosphatidylserine synthase which is located in the endoplasmic reticulum membrane.

## Proteins
Choline/ethanolamine kinase; Choline-phosphate cytidylyltransferase B; PhosphatidylSerine SYnthase; Choline/EthanolaminePhosphoTransferase

## Genes in the diagram
Etnk2, Pcyt1b, Ptdss1, Pisd, Selenoi

## Metabolites
Adenosine diphosphate; Adenosine triphosphate; Carbon dioxide; CDP-ethanolamine; Choline; Cytidine monophosphate; Cytidine triphosphate; DG(20:4(5Z,8Z,11Z,14Z)/18:3(9Z,12Z,15Z)/0:0); Ethanolamine; Hydrogen Ion; L-Serine; O-Phosphoethanolamine; PC(20:4(5Z,8Z,11Z,14Z)/18:3(9Z,12Z,15Z)); PE(20:4(5Z,8Z,11Z,14Z)/18:3(9Z,12Z,15Z)); Phosphatidylcholine; PS(20:4(5Z,8Z,11Z,14Z)/18:3(9Z,12Z,15Z)); Pyrophosphate

## Reactions among these elements
1. Ethanolamine + Adenosine triphosphate => O-Phosphoethanolamine + Adenosine diphosphate + Hydrogen Ion; catalyst: Choline/ethanolamine kinase (Chka)
2. CDP-ethanolamine + DG(20:4(5Z,8Z,11Z,14Z)/18:3(9Z,12Z,15Z)/0:0) => Cytidine monophosphate + PE(20:4(5Z,8Z,11Z,14Z)/18:3(9Z,12Z,15Z)); catalyst: Choline/ethanolaminephosphotransferase
3. PC(20:4(5Z,8Z,11Z,14Z)/18:3(9Z,12Z,15Z)) + L-Serine => Choline + PS(20:4(5Z,8Z,11Z,14Z)/18:3(9Z,12Z,15Z)); catalyst: Phosphatidylserine synthase
4. PS(20:4(5Z,8Z,11Z,14Z)/18:3(9Z,12Z,15Z)) => PE(20:4(5Z,8Z,11Z,14Z)/18:3(9Z,12Z,15Z)) + Carbon dioxide; catalyst: Phosphatidylserine decarboxylase